One subsystem of AGORA2 Salmonella enterica subsp enterica serovar Typhimurium str STm12, a genome-scale metabolic model of Salmonella enterica subsp enterica serovar Typhimurium str STm12, version 2.01: 13 reactions and 13 genes.

1. adenylsuccinate lyase, EC 4.3.2.2
   N6-(1,2-Dicarboxyethyl)-AMP ⇌ AMP + Fumarate  (cytosol)
   Genes: (B580_RS51275 or WP_000423763.1) or (B580_RS51275 or WP_000423763.1)
   Rhea 16856; KEGG R01083; MetaNetX MNXR95493

2. adenylosuccinate lyase, EC 4.3.2.2
   (S)-2-[5-Amino-1-(5-phospho-D-ribosyl)imidazole-4-carboxamido]succinate ⇌ 5-Amino-1-(5-Phospho-D-ribosyl)imidazole-4-carboxamide + Fumarate  (cytosol)
   Genes: (B580_RS51275 or WP_000423763.1) or (WP_000423763.1 or B580_RS51275)
   MetaNetX MNXR95494

3. Phosphoribosylaminoimidazolecarboxamide Formyltransferase, EC 2.1.2.3
   10-Formyltetrahydrofolate + 5-Amino-1-(5-Phospho-D-ribosyl)imidazole-4-carboxamide ⇌ 5-Formamido-1-(5-phospho-D-ribosyl)imidazole-4-carboxamide + 5,6,7,8-Tetrahydrofolate  (cytosol)
   Genes: 1218152.3.4304_12.peg
   Rhea 22195; KEGG R04560; MetaNetX MNXR95639

4. IMP Cyclohydrolase, EC 2.1.2.3, 3.5.4.10
   H2O + IMP ⇌ 5-Formamido-1-(5-phospho-D-ribosyl)imidazole-4-carboxamide  (cytosol)
   Genes: 1218152.3.4304_12.peg
   Rhea 18448; KEGG R01127; MetaNetX MNXR100783

5. Glutamine Phosphoribosyldiphosphate Amidotransferase, EC 2.4.2.14
   L-glutamine + H2O + 5-Phospho-alpha-D-ribose 1-diphosphate → L-glutamate + Diphosphate + 5-Phospho-beta-D-ribosylamine  (cytosol)
   Genes: 1218152.3.2495.peg
   Rhea 14908; KEGG R01072; MetaNetX MNXR100287

6. phosphoribosylglycinamide synthetase, EC 6.3.4.13
   ATP + Glycine + 5-Phospho-beta-D-ribosylamine → ADP + N1-(5-Phospho-D-ribosyl)glycinamide + H+ + phosphate  (cytosol)
   Genes: 1218152.3.4303.peg
   MetaNetX MNXR69784

7. phosphoribosylglycinamide formyltransferase, irreversible, EC 2.1.2.2
   10-Formyltetrahydrofolate + N1-(5-Phospho-D-ribosyl)glycinamide → N2-Formyl-N1-(5-phospho-D-ribosyl)glycinamide + H+ + 5,6,7,8-Tetrahydrofolate  (cytosol)
   Genes: 1218152.3.2635_3.peg
   MetaNetX MNXR2551

8. Phosphoribosylformylglycinamidine Synthase, EC 6.3.5.3
   ATP + N2-Formyl-N1-(5-phospho-D-ribosyl)glycinamide + L-glutamine + H2O → ADP + 2-(Formamido)-N1-(5-phospho-D-ribosyl)acetamidine + L-glutamate + H+ + phosphate  (cytosol)
   Genes: 1218152.3.2706_5_6.peg or 1218152.3.2706_5_6.peg
   MetaNetX MNXR103165

9. phosphoribosylaminoimidazole synthase, EC 6.3.3.1
   ATP + 2-(Formamido)-N1-(5-phospho-D-ribosyl)acetamidine → ADP + 5-amino-1-(5-phospho-D-ribosyl)imidazole + 2 H+ + phosphate  (cytosol)
   Genes: 1218152.3.2634_8.peg
   MetaNetX MNXR103157

10. Phosphoribosylaminoimidazole carboxylase, EC 4.1.1.21
   5-amino-1-(5-phospho-D-ribosyl)imidazole + ATP + Bicarbonate → 5-amino-1-(5-phospho-D-ribosyl)imidazole-4-carboxylate + ADP + H+ + phosphate  (cytosol)
   Genes: 1218152.3.574_15.peg
   MetaNetX MNXR79878

11. phosphoribosylaminoimidazolesuccinocarboxamide synthase, EC 6.3.2.6
   5-amino-1-(5-phospho-D-ribosyl)imidazole-4-carboxylate + L-aspartate + ATP → (S)-2-[5-Amino-1-(5-phospho-D-ribosyl)imidazole-4-carboxamido]succinate + ADP + H+ + phosphate  (cytosol)
   Genes: 1218152.3.2621_10.peg
   MetaNetX MNXR103158

12. GAR transformylase-T, EC 2.1.2.-
   ATP + Formate + N1-(5-Phospho-D-ribosyl)glycinamide → ADP + N2-Formyl-N1-(5-phospho-D-ribosyl)glycinamide + H+ + phosphate  (cytosol)
   Genes: B580_RS48585 or WP_000173431.1
   MetaNetX MNXR2552

13. Insosine Kinase, EC 2.7.1.73
   ATP + Inosine → ADP + H+ + IMP  (cytosol)
   Genes: B580_RS33250
   Rhea 21143; KEGG R01131; MetaNetX MNXR100845

Subsystem: Purine synthesis